One subsystem of AGORA2 Salmonella enterica subsp enterica serovar Enteritidis str 653049 13 19, a genome-scale metabolic model of Salmonella enterica subsp enterica serovar Enteritidis str 653049 13 19, version 2.01: 22 reactions and 25 genes.

reaction | equation | compartment | EC | gene rule | PMID
2-oxodipate:lipoamide 2-oxidoreductase(decarboxylating and acceptor-succinylating) | 2-oxoadipate(2-) + CoA + NAD+ → CO2 + glutaryl-CoA(5-) + NADH | cytosol | - | WP_000972965.1 | -
Lysine biosynthesis AAA pathway 2/AcetylCoA to Lysine | N2-Acetyl-L-aminoadipyl-delta-phosphate + NADPH → N2-Acetyl-L-aminoadipate semialdehyde + NADP+ + phosphate | cytosol | - | WP_001289141.1 or WP_000799940.1 or SEEE1319_RS36040 | -
N2-(D-1-carboxylethyl)-L-lysine:NADP+ oxidoreductase (L-lysine-forming) | H2O + Lysopine + NADP+ ⇌ H+ + L-lysine + NADPH + Pyruvate | cytosol | - | WP_000412192.1 or SEEE1319_RS31115 | -
Lysine 2,3-aminomutase (EC 5.4.3.2) | L-lysine ⇌ (3S)-3,6-Diaminohexanoate | cytosol | 5.4.3.2 | SEEE1319_RS41400 | -
lysine decarboxylase | H+ + L-lysine → 1,5-Diaminopentane + CO2 | cytosol | 4.1.1.18 | (WP_000978691.1 or WP_001278580.1) or SEEE1319_RS39615 or SEEE1319_RS33470 | -
Cadaverine aminotranferase | 1,5-Diaminopentane + 2-Oxoglutarate → L-glutamate + H2O + H+ + Piperideine | cytosol | - | - | -
5-aminopentanoate:2-oxoglutarate aminotransferase | 5-Aminopentanoate + 2-Oxoglutarate ⇌ L-glutamate + 5-Oxopentanoate | cytosol | 2.6.1.48 | - | -
succinyldiaminopimelate transaminase | 2-Oxoglutarate + N-Succinyl-LL-2,6-diaminoheptanedioate ⇌ L-glutamate + N-Succinyl-2-L-amino-6-oxoheptanedioate | cytosol | 2.6.1.17 | 984229.3.2416_8.peg | -
glutarate-semialdehyde:NAD+ oxidoreductase | H2O + NAD+ + 5-Oxopentanoate ⇌ Glutarate + 2 H+ + NADH | cytosol | 1.2.1.20 | - | -
glutaryl-CoA synthetase | ATP + CoA + Glutarate → ADP + glutaryl-CoA(5-) + phosphate | cytosol | 6.2.1.6 | - | -
Piperideine dehydrogenase | 2 H2O + NAD+ + Piperideine → 5-Aminopentanoate + H+ + NADH | cytosol | 1.5.1 | - | -
Lysine racemase | L-lysine ⇌ D-lysine | cytosol | - | SEEE1319_RS35230 or SEEE1319_RS25610 | -
D-2,6-Diaminohexanoic acid 5,6-aminomutase | D-lysine ⇌ 2,5-Diaminohexanoate | cytosol | - | WP_000045262.1 | -
4-hydroxy-tetrahydrodipicolinate synthase | L-Aspartate 4-semialdehyde + Pyruvate ⇌ 4-hydroxy-tetrahydrodipicolinate + H2O + H+ | cytosol | - | 984229.3.4027.peg | -
4-hydroxy-tetrahydrodipicolinate reductase | 4-hydroxy-tetrahydrodipicolinate + H+ + NADH ⇌ H2O + NAD+ + 2,3,4,5-Tetrahydrodipicolinate | cytosol | - | 984229.3.2950.peg | -
tetrahydrodipicolinate succinylase | H2O + Succinyl-CoA + 2,3,4,5-Tetrahydrodipicolinate → CoA + N-Succinyl-2-L-amino-6-oxoheptanedioate | cytosol | 2.3.1.117 | 984229.3.1922.peg | -
N-acetyl-L,L-diaminopimelate deacetylase | H2O + N6-Acetyl-LL-2,6-diaminoheptanedioate ⇌ LL-2,6-Diaminoheptanedioate + Acetate | cytosol | 3.5.1.47 | 984229.3.234_17.peg | -
diaminopimelate epimerase | LL-2,6-Diaminoheptanedioate ⇌ meso-2,6-Diaminoheptanedioate | cytosol | 5.1.1.7 | SEEE1319_RS25785 or WP_001160671.1 | -
diaminopimelate decarboxylase | meso-2,6-Diaminoheptanedioate + H+ → CO2 + L-lysine | cytosol | 4.1.1.20 | 984229.3.2293_21.peg or 984229.3.3196_21.peg | -
HMR 6975 | S-Adenosyl-L-methionine + Peptidyl-L-lysine → Protein N6-Methyl-L-Lysine + S-Adenosyl-L-homocysteine | cytosol | 2.1.1.43 | SEEE1319_RS34675 | -
S-Adenosyl-L-Methionine:Cytochrome-C-L-Lysine N6-Methyltransferase | Protein N6-Methyl-L-Lysine + S-Adenosyl-L-methionine → Protein N6,N6-dimethyl-L-lysine + S-Adenosyl-L-homocysteine | cytosol | 2.1.1.43 | SEEE1319_RS34675 | -
succinyl-diaminopimelate desuccinylase | H2O + N-Succinyl-LL-2,6-diaminoheptanedioate → LL-2,6-Diaminoheptanedioate + Succinate | cytosol | 3.5.1.18 | 984229.3.4021.peg | -

Genes: WP_000972965.1, 984229.3.2950.peg, 984229.3.4027.peg, WP_001289141.1, WP_000799940.1, SEEE1319_RS36040, WP_000412192.1, SEEE1319_RS31115, WP_000045262.1, 984229.3.234_17.peg, 984229.3.2293_21.peg, 984229.3.3196_21.peg, SEEE1319_RS25785, WP_001160671.1, SEEE1319_RS34675, SEEE1319_RS41400, WP_000978691.1, WP_001278580.1, SEEE1319_RS39615, SEEE1319_RS33470, SEEE1319_RS35230, SEEE1319_RS25610, 984229.3.4021.peg, 984229.3.2416_8.peg, 984229.3.1922.peg

Subsystem: Lysine metabolism